f_prausnitzii-checkpoint (TimBlokker/Metabolic_modeling), a genome-scale metabolic model of an organism or community that the file does not name: subsystems with one or two reactions
The model file names no subsystems; reactions are grouped by the subsystem or pathway that their identifiers have in BiGG, VMH, KEGG or MetaCyc, so a group may be only a fragment of its pathway.

Lysine metabolism
1. L,L-diaminopimelate aminotransferase (irreversible) (26DAPLLATi)
   H2O + H+ + 2,3,4,5-Tetrahydrodipicolinate + L-Glutamate -> LL-2,6-Diaminoheptanedioate + 2-Oxoglutarate  (cytosolic)
2. 2,3,4,5-Tetrahydrodipicolinate conversion to L-2-Amino-6-oxopimelate (spontaneous) (L2A6OD2s)
   H2O + H+ + 2,3,4,5-Tetrahydrodipicolinate -> L-2-Amino-6-oxopimelate  (cytosolic)

Energy Production and Conversion
1. pyruvatethiamin diphosphate acetaldehydetransferase (ACLS_a)
   H+ + pyruvate + Thiamine diphosphate -> CO2 + Hydroxy ethyl Thiamin diphosphate  (cytosolic)

Amino Acid Metabolism
1. 2-Acetolactate pyruvate-lyase (carboxylating) (ACLS_b), EC 2.2.1.6
   Thiamine diphosphate + (S)-2-Acetolactate <-> pyruvate + Hydroxy ethyl Thiamin diphosphate  (cytosolic)
2. ornithine transacetylase (ORNTAC), EC 2.3.1.35
   L-Glutamate + N2-Acetyl-L-ornithine <-> N-Acetyl-L-glutamate + Ornithine  (cytosolic)

Nucleotide Metabolism
1. adenylate kinase (Inorganic triphosphate) (ADK2), EC 2.7.4.3
   AMP + Inorganic triphosphate <-> ADP + Diphosphate  (cytosolic)
2. CTP synthase (NH3) (CTPS1), EC 6.3.4.2
   ATP(4-) + Ammonium + UTP -> 2 H+ + phosphate + ADP + CTP  (cytosolic)

IMP Biosynthesis
1. phosphoribosylaminoimidazole carboxylase (AIRCr), EC 4.1.1.21
   CO2 + 5-amino-1-(5-phospho-D-ribosyl)imidazole <-> H+ + 5-amino-1-(5-phospho-D-ribosyl)imidazole-4-carboxylate  (cytosolic)

Murein Recycling
1. D-alanine-D-alanine dipeptidase (ALAALAD), EC 3.4.13.22
   H2O + D-Alanyl-D-alanine -> 2 D-Alanine  (cytosolic)

Peptidoglycan biosynthesis
1. N-acetylmuramoyl-L-alanine amidase (AMAA), EC 3.5.1.28
   H2O + N-Acetyl-D-muramoyl-L-alanine -> L-Alanine + N-Acetyl-D-muramoate  (cytosolic)
2. glutamine synthetase (uaagmda) (GLNSP3), EC 6.3.1.2
   ATP(4-) + Ammonium + Undecaprenyl-diphospho-N-acetylmuramoyl-(N-acetylglucosamine)-L-ala-D-glu-meso-2,6-diaminopimeloyl-D-ala-D-ala -> H+ + phosphate + ADP + Undecaprenyl-diphospho-N-acetylmuramoyl-(N-acetylglucosamine)-L-alanyl-D-glutaminyl-meso-2,6-diaminopimeloyl-D-alanyl-D-alanine  (cytosolic)

Phenylalanine, tyrosine and tryptophan biosynthesis
1. L-Arogenate hydro-lyase (AROH), EC 4.2.1.51, 4.2.1.91
   L-Arogenate -> H2O + CO2 + L-Phenylalanine  (cytosolic)

Inorganic Ion Transport and Metabolism
1. arsenate reductase (ASR), EC 1.20.4.1
   arsenate + 2 Reduced glutathione -> H2O + arsenite + Oxidized glutathione  (cytosolic)

Biomass and maintenance functions
1. ATP maintenance requirement (ATPM), EC 3.6.1.15, 3.6.1.3, 3.6.1.5
   H2O + ATP(4-) -> H+ + phosphate + ADP  (cytosolic)

Biotin metabolism
1. biotin-[acetyl-CoA-carboxylase] ligase (BACCL), EC 6.2.1.11, 6.3.4.10, 6.3.4.11
   H+ + ATP(4-) + Biotin -> Diphosphate + Biotinyl-5'-AMP  (cytosolic)
2. holocarboxylase synthestase (biotin protein ligase) (BTNPL)
   Biotinyl-5'-AMP + Apocarboxylase (Lys residue) -> H+ + AMP + Holocarboxylase (biotin covalent bound to Lys residue of apoC)  (cytosolic)

Starch and sucrose metabolism
1. beta-glucoside kinase, cellobiose kinase (CELLBK)
   ATP(4-) + cellobiose -> H+ + ADP + 6-Phospho-beta-D-glucosyl-(1,4)-D-glucose  (cytosolic)
2. alpha-glucosidase (MALT), EC 3.2.1.20
   H2O + Maltose -> 2 D-Glucose  (cytosolic)

Cellulose Metabolism
1. cellobiose phosphorylase (CEPA), EC 2.4.1.20
   phosphate + cellobiose <-> D-Glucose + D-Glucose 1-phosphate  (cytosolic)

Lysine biosynthesis
1. N-acetyl-L,L-diaminopimelate deacetylase (DAPDA), EC 3.5.1.47
   H2O + N6-Acetyl-LL-2,6-diaminoheptanedioate <-> LL-2,6-Diaminoheptanedioate + Acetate  (cytosolic)

Glyoxylate and dicarboxylate metabolism
1. 2-dehydro-3-deoxy-phosphogluconate aldolase (DDPGA), EC 4.1.3.16, 4.1.3.42
   4-Hydroxy-2-oxoglutarate <-> pyruvate + Glyoxylate  (cytosolic)
2. Glycolate oxidase (GLYCTO1), EC 1.1.3.15
   O2 + Glycolate -> Glyoxylate + Hydrogen peroxide  (cytosolic)

Fatty acid synthesis
1. 2-Methylprop-2-enoyl-CoA (2-Methylbut-2-enoyl-CoA) (ECOAH9)
   H2O + 2-methylcrotonoyl-CoA(4-) <-> (2S,3S)-3-hydroxy-2-methylbutanoyl-CoA(4-)  (cytosolic)
2. b-ketoacyl synthetase (octadecanoate) (KAS13), EC 2.3.1.41
   23 H+ + 16 NADPH + Acetyl-CoA + 8 Malonyl-CoA -> 7 H2O + 16 NADP+ + 8 CO2 + 9 CoA + octadecanoate (n-C18:0)  (cytosolic)

Fatty Acid Degradation
1. fatty-acid--CoA ligase (tetradecanoate) (FACOAL140)
   CoA + ATP(4-) + tetradecanoate (n-C14:0) <-> Tetradecanoyl-CoA (n-C14:0CoA) + AMP + Diphosphate  (cytosolic)

Fructose and mannose metabolism
1. D-Fructose 1-phosphate D-glyceraldehyde-3-phosphate-lyase (FBA2), EC 4.1.2.13
   D-Fructose 1-phosphate <-> D-Glyceraldehyde + Dihydroxyacetone phosphate  (cytosolic)

Methane metabolism
1. formate dehydrogenase (FDH), EC 1.2.1.2
   NAD+ + Formate -> CO2 + NADH  (cytosolic)

Cholesterol metabolism
1. trans,trans-Farnesyl-diphosphateisopentenyl-diphosphate (FRTT), EC 2.5.1.29
   Isopentenyl diphosphate + Farnesyl diphosphate -> Diphosphate + Geranylgeranyl diphosphate  (cytosolic)

Purine synthesis
1. phosphoribosylglycinamide synthetase (PRAGS)
   ATP(4-) + Glycine + 5-Phospho-beta-D-ribosylamine -> H+ + phosphate + ADP + N1-(5-Phospho-D-ribosyl)glycinamide  (cytosolic)
2. phosphoribosylglycinamide formyltransferase, irreversible (GARFTi)
   10-Formyltetrahydrofolate + N1-(5-Phospho-D-ribosyl)glycinamide -> H+ + 5,6,7,8-Tetrahydrofolate + N2-Formyl-N1-(5-phospho-D-ribosyl)glycinamide  (cytosolic)

Chondroitin sulfate degradation
1. beta-glucuronidase/ chondroitinase (GLCAASEe)
   H2O + Dimer GalNAc-GlcA -> N-Acetyl-D-galactosamine + D-Glucuronate  (extracellular)

Glyoxylate Metabolism
1. glycerate kinase (GLYCK), EC 2.7.1.31
   ATP(4-) + (R)-Glycerate -> H+ + ADP + 3-Phospho-D-glycerate  (cytosolic)

Alternate Carbon and Nitrogen source, Dipeptide Metabolism
1. hydrolysis of glycylycine for uptake (GLYGLYCNc)
   H2O + Glycyl-glycine <-> 2 Glycine  (cytosolic)
2. hydrolysis of glycylphenylalanine (GLYPHEHYc), EC 3.4.11.2, 3.4.13
   H2O + Glycylphenylalanine <-> Glycine + L-Phenylalanine  (cytosolic)

Purine metabolism
1. gnnuc (GNNUC), EC 3.2.2.1, 3.2.2.8
   H2O + Guanosine -> D-Ribose + Guanine  (cytosolic)

Valine, leucine and isoleucine degradation
1. 3-hydroxyacyl-CoA dehydrogenase (2-Methylacetoacetyl-CoA) (HACD9), EC 1.1.1.178, 1.1.1.35
   NAD+ + (2S,3S)-3-hydroxy-2-methylbutanoyl-CoA(4-) <-> H+ + NADH + 2-methylacetoacetyl-CoA(4-)  (cytosolic)
2. 2-Methylacetyl-CoA thiolase (MACCOAT), EC 2.3.1.16, 2.3.1.9
   CoA + 2-methylacetoacetyl-CoA(4-) -> Acetyl-CoA + Propanoyl-CoA  (cytosolic)

Teichoic acid biosynthesis
1. trans-hexaprenyltranstransferase (HEXTT), EC 2.5.1.-
   Isopentenyl diphosphate + all-trans-Hexaprenyl diphosphate -> Diphosphate + all-trans-Heptaprenyl diphosphate  (cytosolic)

Amino acids and related molecules
1. Histidinol-phosphate aminotransferase (EC 2.6.1.9) (HSTPTr)
   2-Oxoglutarate + L-Histidinol phosphate <-> L-Glutamate + 3-(Imidazol-4-yl)-2-oxopropyl phosphate  (cytosolic)

Lipids
1. b-ketoacyl synthetase (n-C14:0) (KAS2), EC 2.3.1.41
   17 H+ + 12 NADPH + Acetyl-CoA + 6 Malonyl-CoA -> 5 H2O + 12 NADP+ + 6 CO2 + 7 CoA + tetradecanoate (n-C14:0)  (cytosolic)

Fatty acid elongation
1. b-ketoacyl synthetase (palmitate, n-C16:0) (KAS8), EC 2.3.1.41, 2.3.1.85
   20 H+ + 14 NADPH + Acetyl-CoA + 7 Malonyl-CoA -> 6 H2O + 14 NADP+ + 7 CO2 + 8 CoA + Hexadecanoate (n-C16:0)  (cytosolic)

Channel-type facilitator
1. potassium proton antiporter (Kt3r)
   H+ [extracellular] + potassium [cytosolic] <-> H+ [cytosolic] + potassium [extracellular]

Phenylalanine metabolism
1. L-arogenate:2-oxoglutarate aminotransferase (LARGNAT)
   L-Arogenate + Oxaloacetate <-> H+ + L-Aspartate + Prephenate  (cytosolic)
2. Phenyllactate oxidoreductase (PLACOR)
   NAD+ + Phenyllactate <-> H+ + NADH + Phenylpyruvate  (cytosolic)

ATP-driven transport
1. L-lysine transport via ABC system (LYSabc), EC 3.6.3.21
   H2O [cytosolic] + ATP(4-) [cytosolic] + L-Lysine [extracellular] -> H+ [cytosolic] + phosphate [cytosolic] + ADP [cytosolic] + L-Lysine [cytosolic]
2. L-tryptophan transport in via ABC transporter (TRPabc)
   H2O [cytosolic] + ATP(4-) [cytosolic] + L-Tryptophan [extracellular] -> H+ [cytosolic] + phosphate [cytosolic] + ADP [cytosolic] + L-Tryptophan [cytosolic]

Anaplerotic Reactions
1. malic enzyme (NAD) (ME1), EC 1.1.1.38, 1.1.1.39
   NAD+ + L-Malate -> CO2 + NADH + pyruvate  (cytosolic)
2. inorganic diphosphatase (PPA), EC 3.6.1.1
   H2O + Diphosphate -> H+ + 2 phosphate  (cytosolic)

Nucleotides and nucleic acids
1. NAD kinase (dTTP) (NADK2), EC 2.7.1.23
   NAD+ + dTTP -> H+ + NADP+ + dTDP  (cytosolic)

Vitamin B2 metabolism
1. Nicotinamide ribonucleotide phosphohydrolase (NTD5_a)
   H2O + NMN -> phosphate + N-Ribosylnicotinamide  (cytosolic)

ORN transport
1. ornithine transport via ABC system (ORNabc), EC 3.6.3.21
   H2O [cytosolic] + ATP(4-) [cytosolic] + Ornithine [extracellular] -> H+ [cytosolic] + phosphate [cytosolic] + ADP [cytosolic] + Ornithine [cytosolic]

TCA cycle
1. pyruvate carboxylase (PC), EC 6.4.1.1
   ATP(4-) + Bicarbonate + pyruvate -> H+ + phosphate + ADP + Oxaloacetate  (cytosolic)

Cofactor biosynthesis: Vitamin B12
1. precorrin-8X methylmutase (PC8XM), EC 5.4.99.61
   H+ + Precorrin 8 -> Hydrogenobyrinate  (cytosolic)

Gluconeogenesis
1. pyruvate dehydrogenase (lipoamide) (PDHa), EC 1.2.4.1
   H+ + pyruvate + Lipoamide -> CO2 + S-Acetyldihydrolipoamide  (cytosolic)
2. pyruvate dehydrogenase (dihydrolipoamide) reversible (PDHbr), EC 2.3.1.12, 2.3.1.168
   CoA + S-Acetyldihydrolipoamide <-> Acetyl-CoA + Dihydrolipoamide  (cytosolic)

Glycine, serine, alanine, and threonine metabolism
1. 3-Phospho-D-glycerateNAD+ 2-oxidoreductase (PGCDr)
   NAD+ + 3-Phospho-D-glycerate <-> H+ + NADH + 3-Phosphohydroxypyruvate  (cytosolic)
2. Threonine Aldolase (THRAr)
   L-Threonine <-> Acetaldehyde + Glycine  (cytosolic)

Fatty Acid Metabolism
1. Phospholipase A1 (phosphatidylethanolamine, n-C16:0) (PLIPA1E160), EC 3.1.1.32
   H2O + phosphatidylethanolamine (dihexadecanoyl, n-C16:0) -> H+ + Hexadecanoate (n-C16:0) + 2-Acyl-sn-glycero-3-phosphoethanolamine (n-C16:0)  (cytosolic)
2. Phospholipase A1 (phosphatidylethanolamine, n-C18:0) (PLIPA1E180), EC 3.1.1.32
   H2O + phosphatidylethanolamine (dioctadecanoyl, n-C18:0) -> H+ + octadecanoate (n-C18:0) + 2-Acyl-sn-glycero-3-phosphoethanolamine (n-C18:0)  (cytosolic)

Central Metabolism
1. Pyruvate,phosphate dikinase. (PPDK), EC 2.7.9.1
   phosphate + ATP(4-) + pyruvate -> H+ + Phosphoenolpyruvate + AMP + Diphosphate  (cytosolic)

CoA Biosynthesis
1. phosphopantothenate-cysteine ligase (PPNCL3), EC 6.3.2, 6.3.2.5
   ATP(4-) + L-Cysteine + D-4'-Phosphopantothenate -> H+ + AMP + Diphosphate + N-((R)-4-Phosphopantothenoyl)-L-cysteine  (cytosolic)

COA SYNTHESIS
1. Phosphopantetheine adenylyltransferase (EC 2.7.7.3) (PTPAT)
   H+ + ATP(4-) + Pantetheine 4'-phosphate <-> Diphosphate + Dephospho-CoA  (cytosolic)

Selenoamino acid metabolism
1. Selenophosphate synthase (SELNPS), EC 2.7.9.3
   H2O + ATP(4-) + Selenide -> phosphate + AMP + Selenophosphate  (cytosolic)

Glycine and Serine Metabolism
1. L-serine deaminase (SERD_L), EC 4.3.1.15, 4.3.1.17, 4.3.1.19
   L-Serine -> pyruvate + Ammonium  (cytosolic)

Transport of unknown mechanism
1. Succinate transport via diffusion (SUCCt)
   Succinate [cytosolic] <-> Succinate [extracellular]

Cofactor and Prosthetic Group Metabolism
1. hydrogen peroxide reductase (thioredoxin) (THIORDXi), EC 1.11.1.15, 1.11.1.16
   Reduced thioredoxin + Hydrogen peroxide -> 2 H2O + Oxidized thioredoxin  (cytosolic)

Vitamin B12 metabolism
1. threonine-phosphate decarboxylase (THRPD)
   H+ + L-Threonine O-3-phosphate -> CO2 + D-1-Aminopropan-2-ol O-phosphate  (cytosolic)

Sulfur metabolism
1. Thioredoxin reductase (EC 1.8.1.9) (TRDRr)
   H+ + NADPH + Oxidized thioredoxin <-> NADP+ + Reduced thioredoxin  (cytosolic)

Aminosugars metabolism
1. UDP-N-acetyl-D-glucosamine 4-epimerase (UAG4E), EC 5.1.3.2, 5.1.3.7
   UDP-N-acetyl-D-glucosamine <-> UDP-N-acetyl-D-galactosamine  (cytosolic)

Aminosugar metabolism
1. UDP-N-acetylglucosamine 1-carboxyvinyltransferase (EC 2.5.1.7) (UAGCVT_r)
   Phosphoenolpyruvate + UDP-N-acetyl-D-glucosamine <-> phosphate + UDP-N-acetyl-3-O-(1-carboxyvinyl)-D-glucosamine  (cytosolic)

Pyrimidine synthesis
1. uridine kinase (dTTP:Uridine) (URIK9)
   dTTP + Uridine -> H+ + dTDP + UMP  (cytosolic)

Purine catabolism
1. r0502
   H2O + NAD+ + Xanthine <-> H+ + NADH + Urate  (cytosolic)